Organism: Bos taurus
Category: Metabolic

## Summary
A triglyceride (TG, triacylglycerol, TAG, or triacylglyceride) is an ester derived from glycerol and three fatty acids. Triglycerides are the main constituents of body fat in humans and other animals, as well as vegetable fat. They are also present in the blood to enable the bidirectional transference of adipose fat and blood glucose from the liver, and are a major component of human skin oils (Wikipedia). De novo biosynthesis of triglycerides is also known as the phosphatidic acid pathway, and it is mainly associated with the liver and adipose tissue. All membrane-localized enzymes are coloured dark green in the image. First, dihydroxyacetone phosphate (or glycerone phosphate) from glycolysis is used by the cytosolic enzyme glycerol-3-phosphate dehydrogenase [NAD(+)] to synthesize sn-glycerol 3-phosphate. Second, the mitochondrial outer membrane enzyme glycerol-3-phosphate acyltransferase esterifies an acyl-group to the sn-1 position of sn-glycerol 3-phosphate to form 1-acyl-sn-glycerol 3-phosphate (lysophosphatidic acid or LPA). The next three steps are localized to the endoplasmic reticulum membrane. The enzyme 1-acyl-sn-glycerol-3-phosphate acyltransferase converts LPA into phosphatidic acid (1,2-diacyl-sn-glycerol 3-phosphate) by esterifying an acyl-group to the sn-2 position of the glycerol backbone. Next, magnesium-dependent phosphatidate phosphatase catalyzes the conversion of phosphatidic acid into diacylglycerol. Last, the enzyme diacylglycerol O-acyltransferase synthesizes triacylglycerol from diacylglycerol and a fatty acyl-CoA.

## Proteins
Glycerol-3-phosphate dehydrogenase [NAD(+)], cytoplasmic (GPD1, Q5EA88); Dihydroxyacetone phosphate acyltransferase (GNPAT, A4IF87); Lipin 1 (LPIN1, E1BPE8); Diacylglycerol O-acyltransferase 1 (DGAT1, Q8MK44); 1-acyl-sn-glycerol-3-phosphate acyltransferase alpha (AGPAT1, Q95JH2)

## Metabolites
Coenzyme A; DG(i-21:0/i-14:0/0:0); Dihydroxyacetone phosphate; Glycerol 3-phosphate; Hydrogen Ion; Isoheneicosanoyl-CoA; Isotetradecanoyl-CoA; LPA(i-21:0/0:0); NAD; NADH; PA(i-21:0/i-14:0); Phosphate; TG(i-21:0/i-14:0/i-14:0); Water

## Steps
1. NADH + Dihydroxyacetone phosphate + Hydrogen Ion => NAD + Glycerol 3-phosphate; enzyme: Glycerol-3-phosphate dehydrogenase [NAD(+)], cytoplasmic (GPD1)
2. Isoheneicosanoyl-CoA + Glycerol 3-phosphate => Coenzyme A + LPA(i-21:0/0:0); enzyme: Dihydroxyacetone phosphate acyltransferase (GNPAT)
3. Transport: LPA(i-21:0/0:0) [Mitochondrial Outer Membrane] => LPA(i-21:0/0:0) [Endoplasmic Reticulum Membrane]
4. LPA(i-21:0/0:0) + Isotetradecanoyl-CoA => Coenzyme A + PA(i-21:0/i-14:0); enzyme: 1-acyl-sn-glycerol-3-phosphate acyltransferase alpha (AGPAT1)
5. Water + PA(i-21:0/i-14:0) => DG(i-21:0/i-14:0/0:0) + Phosphate; enzyme: Lipin 1 (LPIN1)
6. Isotetradecanoyl-CoA + DG(i-21:0/i-14:0/0:0) => Coenzyme A + TG(i-21:0/i-14:0/i-14:0); enzyme: Diacylglycerol O-acyltransferase 1 (DGAT1)

## Linked pathways
Glycolysis via Dihydroxyacetone phosphate

Pathway: De Novo Triacylglycerol Biosynthesis TG(i-21:0/i-14:0/i-14:0) (SMP0111438, PW112481)